Carbon fixation in photosynthetic organisms in Shigella boydii serotype 4 (strain Sb227)
Subsystem of Path2Models BMID000000141390, a genome-scale metabolic model of Shigella boydii serotype 4 (strain Sb227). It holds 20 reactions and 43 genes.
The model assigns no subsystems; reactions are grouped by the KEGG pathway of their KEGG reaction, so a group may be only a fragment of its pathway. Arrows are two-way because the pipeline did not curate directions.

- D-fructofuranose 1,6-bisphosphate(4-) <=> D-glyceraldehyde 3-phosphate + glycerone phosphate in the intracellular. D-fructose-1,6-bisphosphate D-glyceraldehyde-3-phosphate-lyase (glycerone-phosphate-forming) (EC 4.1.2.13), encoded by SBO_0918 or SBO_3068 or MetaCyc_GJFL_2046_MONOMER or MetaCyc_GJFL_2779_MONOMER or MetaCyc_GJFL_3885_MONOMER or MetaCyc_GJFL_915_MONOMER or MetaCyc_GJFL_3065_MONOMER.
- H(+) + NADH(2-) + 3-phosphonato-D-glyceroyl phosphate(4-) <=> D-glyceraldehyde 3-phosphate + NAD(+) + phosphate in the intracellular. D-glyceraldehyde-3-phosphate:NAD+ oxidoreductase (phosphorylating) (EC 1.2.1.12, 1.2.1.13, 1.2.1.59), encoded by SBO_1316 or SBO_1671.
- glycerone phosphate <=> D-glyceraldehyde 3-phosphate in the intracellular. D-glyceraldehyde-3-phosphate aldose-ketose-isomerase (EC 5.3.1.1), encoded by SBO_3936 or MetaCyc_GJFL_3933_MONOMER.
- sedoheptulose 7-phosphate(2-) + D-glyceraldehyde 3-phosphate <=> D-xylulose 5-phosphate(2-) + D-ribose 5-phosphate in the intracellular. Sedoheptulose-7-phosphate:D-glyceraldehyde-3-phosphate glycolaldehyde transferase (EC 2.2.1.1), encoded by SBO_3054 or MetaCyc_GJFL_3051_MONOMER.
- D-ribulose 5-phosphate(2-) <=> D-ribose 5-phosphate in the intracellular. D-ribose-5-phosphate aldose-ketose-isomerase (EC 5.3.1.20, 5.3.1.6), encoded by SBO_3079 or SBO_4116 or MetaCyc_GJFL_4113_MONOMER or MetaCyc_GJFL_3076_MONOMER.
- D-xylulose 5-phosphate(2-) <=> D-ribulose 5-phosphate(2-) in the intracellular. D-Ribulose-5-phosphate 3-epimerase (EC 5.1.3.1), encoded by SBO_3373 or MetaCyc_GJFL_3370_MONOMER.
- H(+) + D-ribulose 1,5-bisphosphate(4-) + ADP <=> D-ribulose 5-phosphate(2-) + ATP in the intracellular. ATP:D-ribulose-5-phosphate 1-phosphotransferase (EC 2.7.1.19), encoded by SBO_3335 or MetaCyc_GJFL_3332_MONOMER.
- D-xylulose 5-phosphate(2-) + D-erythrose 4-phosphate(2-) <=> D-glyceraldehyde 3-phosphate + beta-D-fructofuranose 6-phosphate(2-) in the intracellular. D-Fructose 6-phosphate:D-glyceraldehyde-3-phosphate glycolaldehyde transferase (EC 2.2.1.1), encoded by SBO_3054 or MetaCyc_GJFL_3051_MONOMER.
- H(+) + 3-phosphonato-D-glyceroyl phosphate(4-) + NADPH <=> NADP(+) + D-glyceraldehyde 3-phosphate + phosphate in the intracellular. D-glyceraldehyde-3-phosphate:NADP+ oxidoreductase (phosphorylating) (EC 1.2.1.13, 1.2.1.59), encoded by SBO_1316 or SBO_1671 or MetaCyc_GJFL_1313_MONOMER or MetaCyc_GJFL_1668_MONOMER.
- CO(2) + pyruvate + NADPH <=> NADP(+) + (S)-malate in the intracellular. (S)-Malate:NADP+ oxidoreductase(oxaloacetate-decarboxylating) (EC 1.1.1.38, 1.1.1.39, 1.1.1.40, 4.1.1.3), encoded by SBO_2478 or MetaCyc_GJFL_1575_MONOMER or MetaCyc_GJFL_2475_MONOMER.
- H(+) + NADH(2-) + oxaloacetate <=> NAD(+) + (S)-malate in the intracellular. (S)-malate:NAD+ oxidoreductase (EC 1.1.1.299, 1.1.1.37, 1.1.1.38), encoded by SBO_3153 or MetaCyc_GJFL_3150_MONOMER.
- NAD(+) + (S)-malate <=> NADH(2-) + CO(2) + pyruvate in the intracellular. (S)-malate:NAD+ oxidoreductase (decarboxylating) (EC 1.1.1.38, 1.1.1.39, 1.1.1.40, 4.1.1.3), encoded by SBO_1578 or SBO_2478 or MetaCyc_GJFL_1575_MONOMER.
- CO(2) + ADP + phosphoenolpyruvate <=> ATP + oxaloacetate in the intracellular. ATP:oxaloacetate carboxy-lyase (transphosphorylating;phosphoenolpyruvate-forming) (EC 4.1.1.49), encoded by SBO_3390 or SBO_3975 or MetaCyc_GJFL_3387_MONOMER.
- oxaloacetate + L-glutamate <=> 2-oxoglutarate + L-aspartate(1-) in the intracellular. L-Aspartate:2-oxoglutarate aminotransferase (EC 2.6.1.1), encoded by SBO_2219 or MetaCyc_GJFL_2320_MONOMER.
- pyruvate + L-glutamate <=> 2-oxoglutarate + L-alanine zwitterion in the intracellular. L-Alanine:2-oxoglutarate aminotransferase (EC 2.6.1.2), encoded by SBO_2323 or MetaCyc_GJFL_2320_MONOMER.
- H(+) + oxaloacetate + phosphate <=> CO(2) + H2O + phosphoenolpyruvate in the intracellular. phosphate:oxaloacetate carboxy-lyase (adding phosphate;phosphoenolpyruvate-forming) (EC 4.1.1.31), encoded by SBO_3975 or SBO_3390.
- H(+) + oxaloacetate + NADPH <=> NADP(+) + (S)-malate in the intracellular. (S)-malate:NADP+ oxidoreductase (EC 1.1.1.299, 1.1.1.82), encoded by SBO_3153 or MetaCyc_GJFL_1575_MONOMER.
- H2O + D-fructofuranose 1,6-bisphosphate(4-) <=> beta-D-fructofuranose 6-phosphate(2-) + phosphate in the intracellular. D-Fructose-1,6-bisphosphate 1-phosphohydrolase (EC 3.1.3.11), encoded by SBO_3942 or SBO_4214 or SBO_1367 or SBO_3933 or MetaCyc_GJFL_3939_MONOMER or MetaCyc_GJFL_4211_MONOMER.
- D-erythrose 4-phosphate(2-) + glycerone phosphate <=> sedoheptulose 1,7-bisphosphate(4-) in the intracellular. Sedoheptulose 1,7-bisphosphate D-glyceraldehyde-3-phosphate-lyase (EC 4.1.2.-, 4.1.2.13), encoded by SBO_0918 or SBO_3068.
- 3-phosphonato-D-glyceroyl phosphate(4-) + ADP <=> 3-phospho-D-glycerate + ATP in the intracellular. ATP:3-phospho-D-glycerate 1-phosphotransferase (EC 2.7.2.3), encoded by SBO_3067 or MetaCyc_GJFL_3064_MONOMER.

Genes: SBO_0918, SBO_3068, MetaCyc_GJFL_2046_MONOMER, MetaCyc_GJFL_2779_MONOMER, MetaCyc_GJFL_3885_MONOMER, MetaCyc_GJFL_915_MONOMER, MetaCyc_GJFL_3065_MONOMER, SBO_1316, SBO_1671, SBO_3936, MetaCyc_GJFL_3933_MONOMER, SBO_3942, SBO_4214, SBO_1367, SBO_3933, MetaCyc_GJFL_3939_MONOMER, MetaCyc_GJFL_4211_MONOMER, SBO_3067, MetaCyc_GJFL_3064_MONOMER, SBO_3390, SBO_3975, MetaCyc_GJFL_3387_MONOMER, SBO_3153, MetaCyc_GJFL_3150_MONOMER, SBO_3054, MetaCyc_GJFL_3051_MONOMER, SBO_3079, SBO_4116, MetaCyc_GJFL_4113_MONOMER, MetaCyc_GJFL_3076_MONOMER, SBO_3373, MetaCyc_GJFL_3370_MONOMER, SBO_2219, MetaCyc_GJFL_2320_MONOMER, SBO_2323, SBO_1578, SBO_2478, MetaCyc_GJFL_1575_MONOMER, MetaCyc_GJFL_2475_MONOMER, MetaCyc_GJFL_1313_MONOMER, MetaCyc_GJFL_1668_MONOMER, SBO_3335, MetaCyc_GJFL_3332_MONOMER